Transport in Enterococcus faecium Aus0004
Subsystem of 1155766.14 (emmamglass/PATHGENN), a genome-scale metabolic model of Enterococcus faecium Aus0004. It holds 34 reactions.
The model file names no subsystems; reactions are grouped by the subsystem or pathway that their identifiers have in BiGG, VMH, KEGG or MetaCyc, so a group may be only a fragment of its pathway.

- Thyminose [extracellular] -> Thyminose [cytosol]. Trans-Rxnavi-26433.Ce.Brachyexp.2-Deoxyribose_2-Deoxyribose, no gene assigned.
- BIOT [extracellular] -> BIOT [cytosol]. TRANS-RXN0-240.cp, no gene assigned.
- L-Methionine [extracellular] -> L-Methionine [cytosol]. L-methionine transport via diffusion (extracellular to periplasm), no gene assigned.
- L-Lysine [extracellular] -> L-Lysine [cytosol]. Trans-Rxnbwi-115362.Ce.Maizeexp.Lys_Lys, no gene assigned.
- L-Tryptophan [extracellular] -> L-Tryptophan [cytosol]. tryptophan uptake, no gene assigned.
- HYXN [extracellular] -> HYXN [cytosol]. Hypoxanthine transport (periplasm), no gene assigned.
- L-Leucine [extracellular] + Na+ [extracellular] -> Na+ [cytosol] + L-Leucine [cytosol]. L-Leucine Transport In Via Sodium Symport, no gene assigned.
- Cytosine [extracellular] -> Cytosine [cytosol]. cytosine transport via diffusion (extracellular to periplasm), no gene assigned.
- L-Histidine [extracellular] -> L-Histidine [cytosol]. L-histidine transport via diffusion (extracellular to periplasm), no gene assigned.
- Phosphate [extracellular] -> Phosphate [cytosol]. phosphate transport via diffusion (extracellular to periplasm), no gene assigned.
- Co2+ [extracellular] -> Co2+ [cytosol]. cobalt (Co+2) transport via diffusion (extracellular to periplasm), no gene assigned.
- Folate [extracellular] -> Folate [cytosol]. Folate Transport (Plasma Membrane), no gene assigned.
- Nicotinamide [extracellular] -> Nicotinamide [cytosol]. Nicotinamide Transport, no gene assigned.
- L-Cysteine [extracellular] -> L-Cysteine [cytosol]. L-cysteine transport via diffusion (extracellular to periplasm), no gene assigned.
- L-Glutamate [extracellular] + L-Proline [extracellular] -> L-Glutamate [cytosol] + L-Proline [cytosol]. -, no gene assigned.
- L-Isoleucine [extracellular] -> L-Isoleucine [cytosol]. L-isoleucine transport via diffusion (extracellular to periplasm), no gene assigned.
- L-Leucine [extracellular] -> L-Leucine [cytosol]. L-leucine transport via diffusion (extracellular to periplasm), no gene assigned.
- L-Valine [extracellular] -> L-Valine [cytosol]. Trans-Rxnbwi-115362.Ce.Maizeexp.Val_Val, no gene assigned.
- Ca2+ [extracellular] -> Ca2+ [cytosol]. calcium (Ca+2) transport via diffusion (extracellular to periplasm), no gene assigned.
- L-Arginine [extracellular] -> L-Arginine [cytosol]. L-arginine transport via diffusion (extracellular to periplasm), no gene assigned.
- L-Tyrosine [extracellular] -> L-Tyrosine [cytosol]. L-tyrosine transport via diffusion (extracellular to periplasm), no gene assigned.
- Riboflavin [extracellular] -> Riboflavin [cytosol]. Riboflavin permease, no gene assigned.
- K+ [extracellular] -> K+ [cytosol]. Potassium uptake (EC 1.A.1.-.-), no gene assigned.
- Mg [extracellular] -> Mg [cytosol]. magnesium transport in/out via permease (no H+) (EC 1.A.35.-.-), no gene assigned.
- Pyridoxol [extracellular] -> Pyridoxol [cytosol]. TRANS-RXN0-205.cp, no gene assigned.
- Cl- [extracellular] -> Cl- [cytosol]. chloride (Cl-1) transport via diffusion (extracellular to periplasm), no gene assigned.
- Mn2+ [extracellular] -> Mn2+ [cytosol]. manganese transport in via permease (no H+), no gene assigned.
- L-Phenylalanine [extracellular] -> L-Phenylalanine [cytosol]. L-phenylalanine transport via diffusion (extracellular to periplasm), no gene assigned.
- L-Threonine [extracellular] -> L-Threonine [cytosol]. L-threonine transport via diffusion (extracellular to periplasm), no gene assigned.
- Glycine [extracellular] -> Glycine [cytosol]. Trans-Rxnbwi-115362.Ce.Maizeexp.Gly_Gly, no gene assigned.
- D-Glucose [extracellular] -> D-Glucose [cytosol]. glucose transport via diffusion (extracellular to periplasm), no gene assigned.
- L-Serine [extracellular] -> L-Serine [cytosol]. L-serine transport via diffusion (extracellular to periplasm), no gene assigned.
- L-Asparagine [extracellular] -> L-Asparagine [cytosol]. Trans-Rxnbwi-115362.Ce.Maizeexp.Asn_Asn, no gene assigned.
- L-Glutamine [extracellular] -> L-Glutamine [cytosol]. L-glutamine transport via diffusion (extracellular to periplasm), no gene assigned.